One subsystem of Rhodopseudomonas palustris CGA009 SEED model (ModelSEED/ProjectNotebooks), a genome-scale metabolic model of Rhodopseudomonas palustris CGA009: 5 reactions and 2 genes.

1. D-Glycerate:NADP+ 2-oxidoreductase, EC 1.1.1.26
   NAD + Glycerate <=> NADH + H+ + Hydroxypyruvate  (cytosol)
   Genes: peg.419

2. D-Glycerate:NADP+ 2-oxidoreductase, EC 1.1.1.79
   NADP + Glycerate <=> NADPH + H+ + Hydroxypyruvate  (cytosol)
   Genes: peg.419

3. 2-Phosphoglycolate phosphohydrolase, EC 3.1.3.18
   H2O + 2-Phosphoglycolate => Phosphate + H+ + Glycolate  (cytosol)
   Genes: peg.1968

4. Glycolate:NAD+ oxidoreductase, EC 1.1.1.26
   NAD + Glycolate <=> NADH + Glyoxalate + H+  (cytosol)
   Genes: peg.419

5. Glycolate:NADP+ oxidoreductase, EC 1.1.1.79
   NADP + Glycolate <=> NADPH + Glyoxalate + H+  (cytosol)
   Genes: peg.419

Genes: peg.419, peg.1968

Subsystem: Glycolate, glyoxylate interconversions